AA2 (Toepfer-Lab/C7-maize-syncom): Starch and sucrose metabolism
Organism: an organism or community that the file does not name
4 reactions and 1 gene.
The model file names no subsystems; reactions are grouped by the subsystem or pathway that their identifiers have in BiGG, VMH, KEGG or MetaCyc, so a group may be only a fragment of its pathway.

- H2O + Alpha,alpha'-Trehalose 6-phosphate <=> D-Fructose + D-Glucose 6-phosphate in the cytosol. Beta-fructofuranosidase, no gene assigned.
- H2O + Maltose 6'-phosphate <=> D-Glucose 6-phosphate + D-Glucose in the cytosol. Maltose 6  phosphate glucosidase (EC 3.2.1.122), no gene assigned.
- H2O + Maltose => 2 D-Glucose in the cytosol. Alpha glucosidase (EC 3.2.1.20), no gene assigned.
- Maltose + Phosphate => H2O + Maltose 6'-phosphate in the cytosol. MNXR86162, encoded by WP_079211985.1.